# Cardiolipin Biosynthesis CL(18:0/22:6(4Z,7Z,10Z,13Z,16Z,19Z)/16:0/18:1(9Z)) (SMP0213642)

Organism: Homo sapiens
Category: Metabolite Pathway / Metabolic

## Description
Cardiolipin (CL) is an important component of the inner mitochondrial membrane where it constitutes about 20% of the total lipid composition. It is essential for the optimal function of numerous enzymes that are involved in mitochondrial energy metabolism (Wikipedia). Cardiolipin biosynthesis occurs mainly in the mitochondria, but there also exists an alternative synthesis route for CDP-diacylglycerol that takes place in the endoplasmic reticulum. This second route may supplement this pathway. All membrane-localized enzymes are coloured dark green in the image. First, dihydroxyacetone phosphate (or glycerone phosphate) from glycolysis is used by the cytosolic enzyme glycerol-3-phosphate dehydrogenase [NAD(+)] to synthesize sn-glycerol 3-phosphate. Second, the mitochondrial outer membrane enzyme glycerol-3-phosphate acyltransferase esterifies an acyl-group to the sn-1 position of sn-glycerol 3-phosphate to form 1-acyl-sn-glycerol 3-phosphate (lysophosphatidic acid or LPA). Third, the enzyme 1-acyl-sn-glycerol-3-phosphate acyltransferase converts LPA into phosphatidic acid (PA or 1,2-diacyl-sn-glycerol 3-phosphate) by esterifying an acyl-group to the sn-2 position of the glycerol backbone. PA is then transferred to the inner mitochondrial membrane to continue cardiolipin synthesis. Fourth, magnesium-dependent phosphatidate cytidylyltransferase catalyzes the conversion of PA into CDP-diacylglycerol. Fifth, CDP-diacylglycerol--glycerol-3-phosphate 3-phosphatidyltransferase synthesizes phosphatidylglycerophosphate (PGP). Sixth, phosphatidylglycerophosphatase and protein-tyrosine phosphatase dephosphorylates PGP to form phosphatidylglycerol (PG). Last, cardiolipin synthase catalyzes the synthesis of cardiolipin by transferring a phosphatidyl group from a second CDP-diacylglycerol to PG. It requires a divalent metal cation cofactor.

## Proteins
Glycerol-3-phosphate dehydrogenase [NAD(+)], cytoplasmic (GPD1, P21695); 1-Acyl-sn-glycerol-3-phosphate acyltransferase epsilon (AGPAT5, Q9NUQ2); Phosphatidate cytidylyltransferase 2 (CDS2, O95674); CDP-diacylglycerol--glycerol-3-phosphate 3-phosphatidyltransferase, mitochondrial (PGS1, Q32NB8); Phosphatidylglycerophosphatase and protein-tyrosine phosphatase 1 (PTPMT1, Q8WUK0); Cardiolipin synthase (CRLS1, Q9UJA2); Glycerol-3-phosphate acyltransferase

## Genes in the diagram
GPAM

## Metabolites
CDP-DG(16:0/18:1(9Z)); CDP-DG(18:0/22:6(4Z,7Z,10Z,13Z,16Z,19Z)); Coenzyme A; Cytidine monophosphate; Cytidine triphosphate; Dihydroxyacetone phosphate; Docosahexaenoyl-CoA; Glycerol 3-phosphate; Heptadecanoyl-CoA; Hydrogen Ion; LysoPA(18:0/0:0); NAD; NADH; PA(18:0/22:6(4Z,7Z,10Z,13Z,16Z,19Z)); PG(16:0/16:0); PGP(18:0/22:6(4Z,7Z,10Z,13Z,16Z,19Z)); Phosphate; Pyrophosphate; Water

## Reactions among these elements
1. Dihydroxyacetone phosphate + NADH => Glycerol 3-phosphate + NAD; enzyme: Glycerol-3-phosphate dehydrogenase [NAD(+)], cytoplasmic (GPD1)
2. LysoPA(18:0/0:0) + Docosahexaenoyl-CoA => PA(18:0/22:6(4Z,7Z,10Z,13Z,16Z,19Z)) + Coenzyme A; enzyme: 1-Acyl-sn-glycerol-3-phosphate acyltransferase epsilon (AGPAT5)
3. Cytidine triphosphate + PA(18:0/22:6(4Z,7Z,10Z,13Z,16Z,19Z)) => Pyrophosphate + CDP-DG(18:0/22:6(4Z,7Z,10Z,13Z,16Z,19Z)); enzyme: Phosphatidate cytidylyltransferase 2 (CDS2)
4. CDP-DG(18:0/22:6(4Z,7Z,10Z,13Z,16Z,19Z)) + Glycerol 3-phosphate => PGP(18:0/22:6(4Z,7Z,10Z,13Z,16Z,19Z)) + Cytidine monophosphate; enzyme: CDP-diacylglycerol--glycerol-3-phosphate 3-phosphatidyltransferase, mitochondrial (PGS1)

## References
PMID 16678169, PMID 21173190, PMID 22409430, PMID 16460752, PMID 24549054, PMID 7772607, PMID 14702039, PMID 17974005